# Cardiolipin Biosynthesis CL(i-14:0/i-12:0/i-15:0/i-22:0) (SMP0061824, PW062776)

Organism: Homo sapiens
Category: Disease

## Summary
Cardiolipin (CL) is an important component of the inner mitochondrial membrane where it constitutes about 20% of the total lipid composition. It is essential for the optimal function of numerous enzymes that are involved in mitochondrial energy metabolism. (Wikipedia) Cardiolipin biosynthesis occurs mainly in the mitochondria, but there also exists an alternative synthesis route for CDP-diacylglycerol that takes place in the endoplasmic reticulum. This second route may supplement this pathway. All membrane-localized enzymes are coloured dark green in the image. First, dihydroxyacetone phosphate (or glycerone phosphate) from glycolysis is used by the cytosolic enzyme glycerol-3-phosphate dehydrogenase [NAD(+)] to synthesize sn-glycerol 3-phosphate. Second, the mitochondrial outer membrane enzyme glycerol-3-phosphate acyltransferase esterifies an acyl-group to the sn-1 position of sn-glycerol 3-phosphate to form 1-acyl-sn-glycerol 3-phosphate (lysophosphatidic acid or LPA). Third, the enzyme 1-acyl-sn-glycerol-3-phosphate acyltransferase converts LPA into phosphatidic acid (PA or 1,2-diacyl-sn-glycerol 3-phosphate) by esterifying an acyl-group to the sn-2 position of the glycerol backbone. PA is then transferred to the inner mitochondrial membrane to continue cardiolipin synthesis. Fourth, magnesium-dependent phosphatidate cytidylyltransferase catalyzes the conversion of PA into CDP-diacylglycerol. Fifth, CDP-diacylglycerol--glycerol-3-phosphate 3-phosphatidyltransferase synthesizes phosphatidylglycerophosphate (PGP). Sixth, phosphatidylglycerophosphatase and protein-tyrosine phosphatase dephosphorylates PGP to form phosphatidylglycerol (PG). Last, cardiolipin synthase catalyzes the synthesis of cardiolipin by transferring a phosphatidyl group from a second CDP-diacylglycerol to PG. It requires a divalent metal cation cofactor. Newly synthesized cardiolipins undergo remodeling, a process carried out by the enzyme tafazzin. A mutated tafazzin gene disrupts this post-synthetic remodeling and causes Barth syndrome (BTHS), an X-linked human disease (PMID: 16973164). BTHS patients seem to lack acyl specificity and consequently, many potential cardiolipin species can exist (PMID: 16226238).

## Reactions
1. NADH + Dihydroxyacetone phosphate + Hydrogen Ion => NAD + Glycerol 3-phosphate; enzyme: Glycerol-3-phosphate dehydrogenase [NAD(+)], cytoplasmic (GPD1)
2. Isotetradecanoyl-CoA + Glycerol 3-phosphate => Coenzyme A + LPA(i-14:0/0:0); enzyme: Glycerol-3-phosphate acyltransferase 1, mitochondrial (GPAM)
3. LPA(i-14:0/0:0) + Isododecanoyl-CoA => Coenzyme A + PA(i-14:0/i-12:0); enzyme: 1-acyl-sn-glycerol-3-phosphate acyltransferase epsilon (AGPAT5)
4. PA(i-14:0/i-12:0) + Cytidine triphosphate => CDP-DG(i-14:0/i-12:0) + Pyrophosphate; enzyme: Phosphatidate cytidylyltransferase 2 (CDS2); EC 2.7.7.41
5. CDP-DG(i-14:0/i-12:0) + Glycerol 3-phosphate => Cytidine monophosphate + PGP(i-14:0/i-12:0); enzyme: CDP-diacylglycerol--glycerol-3-phosphate 3-phosphatidyltransferase, mitochondrial (PGS1); EC 2.7.8.5
6. Water + PGP(i-14:0/i-12:0) => PG(i-14:0/i-12:0) + Phosphate; enzyme: Phosphatidylglycerophosphatase and protein-tyrosine phosphatase 1 (PTPMT1)
7. PG(i-14:0/i-12:0) + CDP-DG(i-15:0/i-22:0) => Cytidine monophosphate + CL(i-14:0/i-12:0/i-15:0/i-22:0); enzyme: Cardiolipin synthase (CRLS1)

## Linked pathways
Glycolysis via Dihydroxyacetone phosphate

## Proteins
Phosphatidate cytidylyltransferase 2 (CDS2, O95674); Cardiolipin synthase (CRLS1, Q9UJA2); CDP-diacylglycerol--glycerol-3-phosphate 3-phosphatidyltransferase, mitochondrial (PGS1, Q32NB8); Glycerol-3-phosphate acyltransferase 1, mitochondrial (GPAM, Q9HCL2); Glycerol-3-phosphate dehydrogenase [NAD(+)], cytoplasmic (GPD1, P21695); Phosphatidylglycerophosphatase and protein-tyrosine phosphatase 1 (PTPMT1, Q8WUK0); 1-acyl-sn-glycerol-3-phosphate acyltransferase epsilon (AGPAT5, Q9NUQ2)

## Metabolites
CDP-DG(i-14:0/i-12:0); CDP-DG(i-15:0/i-22:0); CL(i-14:0/i-12:0/i-15:0/i-22:0); Coenzyme A; Cytidine monophosphate; Cytidine triphosphate; Dihydroxyacetone phosphate; Glycerol 3-phosphate; Hydrogen Ion; Isododecanoyl-CoA; Isotetradecanoyl-CoA; LPA(i-14:0/0:0); NAD; NADH; PA(i-14:0/i-12:0); PG(i-14:0/i-12:0); PGP(i-14:0/i-12:0); Phosphate; Pyrophosphate; Water

## References
PMID 16678169, PMID 21173190, PMID 22409430, PMID 18238778, PMID 16460752, PMID 24549054, PMID 7772607, PMID 14702039, PMID 17974005